Plasmodium berghei ANKA_GCF_900002375.2.faa (wupeng1998/PEAR): Valine, leucine, and isoleucine metabolism
Organism: Plasmodium berghei ANKA
13 reactions and 1 gene.
The model file names no subsystems; reactions are grouped by the subsystem or pathway that their identifiers have in BiGG, VMH, KEGG or MetaCyc, so a group may be only a fragment of its pathway.

1. Acetolactate synthase, EC 2.2.1.6
   H+ + 2 Pyruvate → (S)-2-Acetolactate + CO2  (cytosol)

2. Ketol-acid reductoisomerase (2,3-dihydroxy-3-methylbutanoate), EC 1.1.1.383, 1.1.1.86
   (R)-2,3-Dihydroxy-3-methylbutanoate + NADP+ ⇌ (S)-2-Acetolactate + H+ + NADPH  (cytosol)

3. Isoleucine transaminase, EC 2.6.1.42
   2-Oxoglutarate + L-Isoleucine ⇌ (S)-3-Methyl-2-oxopentanoate + L-Glutamate  (cytosol)
   Genes: XP_034423373.1

4. Leucine transaminase, EC 2.6.1.42, 2.6.1.6, 2.6.1.67
   2-Oxoglutarate + L-Leucine ⇌ 4-Methyl-2-oxopentanoate + L-Glutamate  (cytosol)
   Genes: XP_034423373.1

5. Valine transaminase, EC 2.6.1.42, 2.6.1.6
   2-Oxoglutarate + L-Valine ⇌ 3-Methyl-2-oxobutanoate + L-Glutamate  (cytosol)
   Genes: XP_034423373.1

6. Valine dehydrogenase, EC 1.4.1.23, 1.4.1.9
   H2O + NAD+ + L-Valine ⇌ 3-Methyl-2-oxobutanoate + H+ + NADH + Ammonium  (cytosol)

7. 2-isopropylmalate synthase, EC 2.3.3.13
   3-Methyl-2-oxobutanoate + Acetyl-CoA + H2O → 3-Carboxy-3-hydroxy-4-methylpentanoate + CoA + H+  (cytosol)

8. 2-isopropylmalate hydratase, EC 4.2.1.33
   2-Isopropylmaleate + H2O ⇌ 3-Carboxy-3-hydroxy-4-methylpentanoate  (cytosol)

9. 2-aceto-2-hydroxybutanoate synthase, EC 2.2.1.6
   2-Oxobutanoate + H+ + Pyruvate → (S)-2-Aceto-2-hydroxybutanoate + CO2  (cytosol)

10. Ketol-acid reductoisomerase (2-Acetolactate), EC 1.1.1.86
   (S)-2-Aceto-2-hydroxybutanoate + H+ + NADPH ⇌ (R)-2,3-Dihydroxy-3-methylpentanoate + NADP+  (cytosol)

11. Dihydroxy-acid dehydratase (2,3-dihydroxy-3-methylpentanoate), EC 4.2.1.9
   (R)-2,3-Dihydroxy-3-methylpentanoate → (S)-3-Methyl-2-oxopentanoate + H2O  (cytosol)

12. Dihydroxy-acid dehydratase (2,3-dihydroxy-3-methylbutanoate), EC 4.2.1.9
   (R)-2,3-Dihydroxy-3-methylbutanoate → 3-Methyl-2-oxobutanoate + H2O  (cytosol)

13. 3-isopropylmalate dehydratase, EC 4.2.1.33
   3-Carboxy-2-hydroxy-4-methylpentanoate ⇌ 2-Isopropylmaleate + H2O  (cytosol)